One subsystem of Core_model_1_0_0_alpha (Subasree514/Flux_Simulations), a genome-scale metabolic model of an organism or community that the file does not name: 5 reactions.

reaction | equation | compartment | EC | gene rule | PMID
GLUTAMINESYN-RXN:Glutamate--ammonia ligase | ATP + NH3 + L-Glutamate => L-Glutamine + H+ + Pi + ADP | cytoplasm | 6.3.1.2 | - | -
GLUTAMINESYN-RXN:Glutamate--ammonia ligase | L-Glutamate + ATP + NH3 => Pi + H+ + L-Glutamine + ADP | mitochondrion | 6.3.1.2 | - | -
GLUTAMATE-SYNTHASE-FERREDOXIN-RXN:Glutamate synthase (ferredoxin) | 2-KETOGLUTARATE + 2 H+ + L-Glutamine + 2 Reduced_ferredoxins => 2 Oxidized_ferredoxins + 2 L-Glutamate | plastid | 1.4.7.1 | - | -
GLUTAMINESYN-RXN:Glutamate--ammonia ligase | NH3 + ATP + L-Glutamate => ADP + H+ + Pi + L-Glutamine | plastid | 6.3.1.2 | - | -
GLUTAMATE-SYNTHASE-NADH-RXN:NIL | 2-KETOGLUTARATE + H+ + NADH + L-Glutamine => NAD + 2 L-Glutamate | plastid | 1.4.1.14 | - | -

Subsystem: ammonia assimilation cycle II